SRR9219898.asm1 (Gibbons-Lab/2021_microbiome_course_data): Transport, extracellular
Organism: an organism or community that the file does not name
63 reactions and 76 genes.
The model file names no subsystems; reactions are grouped by the subsystem or pathway that their identifiers have in BiGG, VMH, KEGG or MetaCyc, so a group may be only a fragment of its pathway.

- 4-Aminobutanoate [extracellular space] + H+ [extracellular space] → 4-Aminobutanoate [cytosol] + H+ [cytosol]. 4 aminobutyrate reversible transport in via proton symport, encoded by k141_40_34.
- Acetaldehyde [extracellular space] ⇌ Acetaldehyde [cytosol]. Acetaldehyde reversible transport, spontaneous (no gene).
- N-Acetyl-D-mannosamine [extracellular space] + Phosphoenolpyruvate [cytosol] → N-Acetyl-D-mannosamine 6-phosphate [cytosol] + Pyruvate [cytosol]. N-acetyl-D-mannosamine transport via PTS, encoded by k141_225_46 or k141_47_2.
- Acetate [extracellular space] → Acetate [cytosol]. Acetate transporter, encoded by k141_220_13.
- 2-Oxoglutarate [extracellular space] + H+ [extracellular space] → 2-Oxoglutarate [cytosol] + H+ [cytosol]. 2 oxoglutarate reversible transport via symport, encoded by k141_204_21 or k141_53_5 or k141_94_109.
- L-Alanine [extracellular space] + H+ [extracellular space] → L-Alanine [cytosol] + H+ [cytosol]. L alanine reversible transport via proton symport, encoded by k141_220_16 or k141_235_80 or k141_97_118.
- L-Alanine [extracellular space] + Sodium [extracellular space] → L-Alanine [cytosol] + Sodium [cytosol]. Alanine-Sodium symporter, encoded by k141_220_16 or k141_235_80 or k141_33_33.
- L-Arginine [extracellular space] + H+ [extracellular space] → L-Arginine [cytosol] + H+ [cytosol]. L arganine reversible transport via proton symport, encoded by k141_36_2 or k141_44_112 or k141_97_118.
- L-Arginine [extracellular space] ⇌ L-Arginine [cytosol]. ARGtiDF, encoded by k141_33_33.
- Benzoate [extracellular space] ⇌ Benzoate [cytosol]. Benzoate transport (diffusion), spontaneous (no gene).
- Choline [extracellular space] + H+ [extracellular space] → Choline [cytosol] + H+ [cytosol]. Choline transport via proton symport, encoded by k141_56_2 or k141_63_162.
- CO2 [extracellular space] ⇌ CO2 [cytosol]. CO2 transporter via diffusion, encoded by k141_50_38 (can also be spontaneous).
- L-Cysteine [extracellular space] + H+ [extracellular space] → L-Cysteine [cytosol] + H+ [cytosol]. L cysteine reversible transport via proton symport, encoded by k141_108_58.
- Cytidine [extracellular space] + Sodium [extracellular space] → Cytidine [cytosol] + Sodium [cytosol]. Cytidine transport in via sodium symport, encoded by k141_45_106 or k141_97_110.
- Deoxyadenosine [extracellular space] + H+ [extracellular space] → Deoxyadenosine [cytosol] + H+ [cytosol]. Deoxyadenosine transport in via proton symport, encoded by k141_45_106 or k141_97_110.
- Deoxycytidine [extracellular space] + H+ [extracellular space] → Deoxycytidine [cytosol] + H+ [cytosol]. Deoxycytidine transport in via proton symport, encoded by k141_45_106 or k141_97_110 or k141_97_113.
- Deoxyguanosine [extracellular space] + H+ [extracellular space] → Deoxyguanosine [cytosol] + H+ [cytosol]. Deoxyguanosine transport in via proton symport, encoded by k141_45_106.
- Deoxyinosine [extracellular space] + H+ [extracellular space] → Deoxyinosine [cytosol] + H+ [cytosol]. Deoxyinosine transport in via proton symport, encoded by k141_45_106.
- ATP [cytosol] + Deoxyribose [extracellular space] + H2O [cytosol] → ADP [cytosol] + Deoxyribose [cytosol] + H+ [cytosol] + Phosphate [cytosol]. Deoxyribose transport via ABC system, encoded by k141_100_2 and k141_100_3 and k141_100_4 and k141_100_5.
- Deoxyuridine [extracellular space] + H+ [extracellular space] → Deoxyuridine [cytosol] + H+ [cytosol]. Deoxyuridine transport in via proton symport, encoded by k141_45_106 or k141_97_110.
- H+ [extracellular space] + D-Lactate [extracellular space] → H+ [cytosol] + D-Lactate [cytosol]. D lactate transport via proton symport, encoded by k141_53_97.
- Ethanolamine [extracellular space] ⇌ Ethanolamine [cytosol]. Ethanolamine transport via diffusion  extracellular, encoded by k141_32_26.
- Fe2+ [extracellular space] → Fe2+ [cytosol]. Iron  II  transport, encoded by k141_149_2 or k141_151_53 or k141_33_71 or k141_73_11.
- Formate [cytosol] → Formate [extracellular space]. Formate transport via diffusion, encoded by k141_50_66.
- D-Fructose [extracellular space] + Phosphoenolpyruvate [cytosol] → D-Fructose 6-phosphate [cytosol] + Pyruvate [cytosol]. Fructose transport via PEP:Pyr PTS (f6p generating), encoded by k141_97_107 or (k141_151_18 and k141_151_19) or (k141_200_14 and k141_63_143) or (k141_133_82 and k141_133_83 and k141_133_84) or (k141_133_82 and k141_133_83 and k141_200_15) or (k141_133_84 and k141_200_12 and k141_97_107) or (k141_200_14 and k141_63_143 and k141_63_145).
- Fumarate [extracellular space] + 2 H+ [extracellular space] → Fumarate [cytosol] + 2 H+ [cytosol]. Fumarate transport via proton symport (2 H), encoded by k141_169_69.
- D-Glucose [extracellular space] + H+ [extracellular space] → D-Glucose [cytosol] + H+ [cytosol]. D-glucose transport in via proton symport, encoded by k141_207_85 or k141_236_24.
- L-Glutamine [extracellular space] + H+ [extracellular space] → L-Glutamine [cytosol] + H+ [cytosol]. L glutamine reversible transport via proton symport, encoded by k141_97_118.
- D-Glyceraldehyde [extracellular space] ⇌ D-Glyceraldehyde [cytosol]. Glyceraldehyde facilitated diffusion, encoded by k141_151_41 or k141_50_38.
- Glycolate [extracellular space] + H+ [extracellular space] → Glycolate [cytosol] + H+ [cytosol]. Glycolate transport via proton symport, reversible, encoded by k141_207_10 or k141_53_97.
- Glycerol [cytosol] ⇌ Glycerol [extracellular space]. Glycerol transport via channel, encoded by k141_151_41 or k141_50_38.
- Glycine [extracellular space] + H+ [extracellular space] → Glycine [cytosol] + H+ [cytosol]. Glycine reversible transport via proton symport, encoded by k141_172_31 or k141_220_16 or k141_235_80 or k141_97_118.
- Glycine [extracellular space] + Sodium [extracellular space] → Glycine [cytosol] + Sodium [cytosol]. Glycine transport via sodium symport, encoded by k141_220_16.
- Guanine [extracellular space] ⇌ Guanine [cytosol]. Guanine transport, encoded by k141_44_99.
- Guanine [extracellular space] + H+ [extracellular space] → Guanine [cytosol] + H+ [cytosol]. Guanine reversible transport via proton symport, encoded by k141_207_119 or k141_207_70.
- H2O [extracellular space] ⇌ H2O [cytosol]. H2O transport via diffusion, encoded by k141_151_41 or k141_207_85 or k141_50_38 (can also be spontaneous).
- H+ [extracellular space] + Hypoxanthine [extracellular space] → H+ [cytosol] + Hypoxanthine [cytosol]. Hypoxanthine reversible transport via proton symport, encoded by k141_207_119 or k141_207_70.
- H+ [extracellular space] + L-Lysine [extracellular space] → H+ [cytosol] + L-Lysine [cytosol]. L lysine reversible transport via proton symport, encoded by k141_97_118.
- L-Lysine [extracellular space] ⇌ L-Lysine [cytosol]. LYStiDF, encoded by k141_33_33 or k141_97_118.
- H+ [extracellular space] + L-Lactate [extracellular space] → H+ [cytosol] + L-Lactate [cytosol]. L lactate reversible transport via proton symport, encoded by k141_207_10 or k141_53_97 or k141_85_19.
- ATP [cytosol] + H2O [cytosol] + Maltotetraose [extracellular space] → ADP [cytosol] + H+ [cytosol] + Maltotetraose [cytosol] + Phosphate [cytosol]. Maltotetraose transport via ABC system (EC 3.6.3), encoded by k141_14_23 and k141_14_24 and k141_14_25.
- H+ [extracellular space] + Maltose [extracellular space] → H+ [cytosol] + Maltose [cytosol]. Maltose transport in via proton symport, encoded by k141_25_91.
- 2 H+ [extracellular space] + L-Malate [extracellular space] → 2 H+ [cytosol] + L-Malate [cytosol]. Malate transport via proton symport (2 H), encoded by k141_169_69.
- H+ [extracellular space] + D-Mannose [extracellular space] → H+ [cytosol] + D-Mannose [cytosol]. D mannose transport in via proton symport, encoded by k141_133_92 or k141_14_22 or k141_25_91.
- Sodium [extracellular space] → Sodium [cytosol]. Sodium transport (uniport), encoded by k141_14_60 or k141_207_85.
- H+ [extracellular space] + Sodium [cytosol] → H+ [cytosol] + Sodium [extracellular space]. Sodium proton antiporter  HNA is 11, encoded by k141_14_60 or k141_220_7 or k141_44_104 or k141_45_8.
- Ammonium [extracellular space] ⇌ Ammonium [cytosol]. Ammonia reversible transport, encoded by k141_151_41 or k141_44_78.
- H+ [extracellular space] + NMN [extracellular space] → H+ [cytosol] + NMN [cytosol]. Nmntp, encoded by k141_204_2.
- H+ [extracellular space] + Phosphate [extracellular space] → H+ [cytosol] + Phosphate [cytosol]. Phosphate reversible transport via symport, encoded by k141_219_8 or k141_53_77.
- H+ [extracellular space] + (R)-Pantothenate [extracellular space] → H+ [cytosol] + (R)-Pantothenate [cytosol]. Pantothenate reversible transport via proton symport, encoded by k141_14_62.
- H+ [extracellular space] + L-Proline [extracellular space] → H+ [cytosol] + L-Proline [cytosol]. L proline reversible transport via proton symport, encoded by k141_14_107 or k141_44_29 or k141_48_81 or k141_60_9 or k141_94_109.
- Sodium [extracellular space] + L-Proline [extracellular space] → Sodium [cytosol] + L-Proline [cytosol]. Na+/Proline-L symporter, encoded by k141_48_81.
- H+ [extracellular space] + Pyruvate [extracellular space] → H+ [cytosol] + Pyruvate [cytosol]. Pyruvate transport in via proton symport, encoded by k141_219_8.
- H+ [extracellular space] + Succinate [extracellular space] → H+ [cytosol] + Succinate [cytosol]. Succinate transport via proton symport, encoded by k141_169_69 or k141_204_21 or k141_235_4.
- Sodium [extracellular space] + Thymidine [extracellular space] → Sodium [cytosol] + Thymidine [cytosol]. Thymidine transport in via sodium symport, encoded by k141_45_106 or k141_97_110.
- Thymine [extracellular space] ⇌ Thymine [cytosol]. Thymine reversible transport via facilated diffusion, encoded by k141_44_99.
- Uracil [extracellular space] ⇌ Uracil [cytosol]. Uracil transport via facilated diffusion, encoded by k141_44_99 or k141_94_16.
- Urea [extracellular space] ⇌ Urea [cytosol]. Urea transport via facilitate diffusion, encoded by k141_151_41 or k141_207_85 or k141_50_38.
- H+ [extracellular space] + Uridine [extracellular space] → H+ [cytosol] + Uridine [cytosol]. Uridine transport in via proton symport, encoded by k141_45_106 or k141_97_110 or k141_97_113.
- D-Xylose [extracellular space] ⇌ D-Xylose [cytosol]. D xylose reversible transport, encoded by k141_207_63 or (k141_200_6 and k141_63_143 and k141_63_145).
- Ornithine [extracellular space] ⇌ Ornithine [cytosol]. Ornithine transport via diffusion, encoded by k141_33_33.
- Ornithine [cytosol] + Putrescine [extracellular space] ⇌ Ornithine [extracellular space] + Putrescine [cytosol]. Putrescine/ornithine antiporter, encoded by k141_235_7.
- H+ [extracellular space] + Ornithine [extracellular space] → H+ [cytosol] + Ornithine [cytosol]. Orntithine reversible transport in via proton symport, encoded by k141_97_118.

Genes: k141_40_34, k141_225_46, k141_47_2, k141_220_13, k141_204_21, k141_53_5, k141_94_109, k141_220_16, k141_235_80, k141_97_118, k141_33_33, k141_36_2, k141_44_112, k141_56_2, k141_63_162, k141_50_38, k141_108_58, k141_45_106, k141_97_110, k141_97_113, k141_100_2, k141_100_3, k141_100_4, k141_100_5, k141_53_97, k141_32_26, k141_149_2, k141_151_53, k141_33_71, k141_73_11, k141_50_66, k141_97_107, k141_151_18, k141_151_19, k141_200_14, k141_63_143, k141_133_82, k141_133_83, k141_133_84, k141_200_15, k141_200_12, k141_63_145, k141_169_69, k141_207_85, k141_236_24, k141_151_41, k141_207_10, k141_172_31, k141_44_99, k141_207_119, k141_207_70, k141_85_19, k141_14_23, k141_14_24, k141_14_25, k141_25_91, k141_133_92, k141_14_22, k141_14_60, k141_220_7, k141_44_104, k141_45_8, k141_44_78, k141_204_2, k141_219_8, k141_53_77, k141_14_62, k141_14_107, k141_44_29, k141_48_81, k141_60_9, k141_235_7, k141_235_4, k141_94_16, k141_207_63, k141_200_6